Pathway: Fructose and mannose metabolism - Clostridium botulinum Ba4
KEGG pathway cbi00051
Organism: Clostridium botulinum Ba4 (Prokaryotes > Bacteria > Clostridia > Clostridium)
The steps and any description are KEGG's general ones. This genome's genes are matched to them by orthology.
Class: Metabolism > Carbohydrate metabolism

GDP-Man biosynthesis, Fru-6P => GDP-Man (module M01000, partly present):
(1) D-Fructose 6-phosphate <=> D-Mannose 6-phosphate. D-Mannose 6-phosphate <=> D-Fructose 6-phosphate (R00772, EC 5.3.1.8). Catalysed by mannose-6-phosphate isomerase: manA (CLJ_B0471).
(2) D-Mannose 6-phosphate <=> D-Mannose 1-phosphate. Reaction R01818. No gene is listed for this step.
(3) D-Mannose 1-phosphate => GDP-mannose. GTP + D-Mannose 1-phosphate <=> Diphosphate + GDP-mannose (R00885, EC 2.7.7.13). Catalysed by mannose-1-phosphate guanylyltransferase: CLJ_B0140.

Further reactions:
- D-Fructose 6-phosphate => D-Fructose 1,6-bisphosphate. ATP + D-Fructose 6-phosphate <=> ADP + D-Fructose 1,6-bisphosphate (R00756, EC 2.7.1.11). Catalysed by 6-phosphofructokinase 1: pfkA (CLJ_B3676).
- D-Fructose 1,6-bisphosphate => D-Fructose 6-phosphate. D-Fructose 1,6-bisphosphate + H2O <=> D-Fructose 6-phosphate + Orthophosphate (R00762, EC 3.1.3.11). Catalysed by fructose-1,6-bisphosphatase II: glpX (CLJ_B2846); fructose-1,6-bisphosphatase III: CLJ_B0592.
- D-Fructose 1,6-bisphosphate <=> D-Glyceraldehyde 3-phosphate. D-Fructose 1,6-bisphosphate <=> Glycerone phosphate + D-Glyceraldehyde 3-phosphate (R01068, EC 4.1.2.13). Catalysed by fructose-bisphosphate aldolase, class II: fba (CLJ_B0240).
- D-Glyceraldehyde 3-phosphate <=> Glycerone phosphate (R01015, EC 5.3.1.1). Catalysed by triosephosphate isomerase (TIM): tpiA (CLJ_B0276).
- D-Fructose 1-phosphate <=> Glycerone phosphate + D-Glyceraldehyde (R02568, EC 4.1.2.13). Catalysed by fructose-bisphosphate aldolase, class II: fba.
- D-Glyceraldehyde => D-Glyceraldehyde 3-phosphate. ATP + D-Glyceraldehyde <=> ADP + D-Glyceraldehyde 3-phosphate (R01059, EC 2.7.1.28). Catalysed by triose/dihydroxyacetone kinase / FAD-AMP lyase (cyclizing): dhaKL (CLJ_B1020).
- D-Fructose 1-phosphate => D-Fructose 1,6-bisphosphate. ATP + D-Fructose 1-phosphate <=> ADP + D-Fructose 1,6-bisphosphate (R13203, EC 2.7.1.56). Catalysed by 1-phosphofructokinase: pfkB_1 (CLJ_B1944).
- D-Mannose => D-Mannose 6-phosphate. Protein N(pi)-phospho-L-histidine + D-Mannose <=> Protein histidine + D-Mannose 6-phosphate (R02630, EC 2.7.1.191). Catalysed by mannose PTS system EIIC component: CLJ_B3078; mannose PTS system EIID component: CLJ_B3079.
- D-Sorbitol <=> D-Fructose. D-Sorbitol + NAD+ <=> D-Fructose + NADH + H+ (R00875, EC 1.1.1.14). Catalysed by L-iditol 2-dehydrogenase: CLJ_B3725, CLJ_B2345.
- D-Sorbitol => Sorbitol 6-phosphate. Protein N(pi)-phospho-L-histidine + D-Sorbitol <=> Protein histidine + Sorbitol 6-phosphate (R05820, EC 2.7.1.198). Catalysed by glucitol/sorbitol PTS system EIIA component: CLJ_B3721; glucitol/sorbitol PTS system EIIB component: CLJ_B3722; glucitol/sorbitol PTS system EIIC component: CLJ_B3723.
- Sorbitol 6-phosphate <=> D-Fructose 6-phosphate. Sorbitol 6-phosphate + NAD+ <=> D-Fructose 6-phosphate + NADH + H+ (R07133, EC 1.1.1.140). Catalysed by sorbitol-6-phosphate 2-dehydrogenase: srlD (CLJ_B3720).
- L-Fuculose 1-phosphate => (S)-Lactaldehyde + Glycerone phosphate. L-Fuculose 1-phosphate <=> Glycerone phosphate + (S)-Lactaldehyde (R02262, EC 4.1.2.17). Catalysed by L-fuculose-phosphate aldolase: araD (CLJ_B1316).
- D-Allose 6-phosphate <=> D-Allulose 6-phosphate (R09030, EC 5.3.1.6). Catalysed by ribose 5-phosphate isomerase B: rpiB (CLJ_B0182).
